A KEGG organism pathway
Organism: Corynebacterium diphtheriae HC04 (Prokaryotes > Bacteria > Actinomycetota > Corynebacterium)
Genes are placed on KEGG's reference pathway by orthology. The organism may not use every step.

[Reactions]
  L-Aspartate => 4-Phospho-L-aspartate. ATP + L-Aspartate <=> ADP + 4-Phospho-L-aspartate (R00480, EC 2.7.2.4). Catalysed by aspartate kinase: lysC (CDHC04_0193).
  Pyruvate + L-Aspartate 4-semialdehyde => (2S,4S)-4-Hydroxy-2,3,4,5-tetrahydrodipicolinate. L-Aspartate 4-semialdehyde + Pyruvate <=> (2S,4S)-4-Hydroxy-2,3,4,5-tetrahydrodipicolinate + H2O (R10147, EC 4.3.3.7). Catalysed by 4-hydroxy-tetrahydrodipicolinate synthase: CDHC04_0415, dapA1 (CDHC04_1385).
  (2S,4S)-4-Hydroxy-2,3,4,5-tetrahydrodipicolinate => 2,3,4,5-Tetrahydrodipicolinate. 2,3,4,5-Tetrahydrodipicolinate + NAD+ + H2O <=> (2S,4S)-4-Hydroxy-2,3,4,5-tetrahydrodipicolinate + NADH + H+ (R04198, EC 1.17.1.8). Catalysed by 4-hydroxy-tetrahydrodipicolinate reductase: dapB (CDHC04_1387).
  (2S,4S)-4-Hydroxy-2,3,4,5-tetrahydrodipicolinate => 2,3,4,5-Tetrahydrodipicolinate. 2,3,4,5-Tetrahydrodipicolinate + NADP+ + H2O <=> (2S,4S)-4-Hydroxy-2,3,4,5-tetrahydrodipicolinate + NADPH + H+ (R04199, EC 1.17.1.8). Catalysed by 4-hydroxy-tetrahydrodipicolinate reductase: dapB.

[Other genes on the map]
  CDHC04_0195: aspartate-semialdehyde dehydrogenase [K00133; EC 1.2.1.11]

The pathway described above: Monobactam biosynthesis - Corynebacterium diphtheriae HC04
KEGG pathway cda00261
Class: Metabolism > Biosynthesis of other secondary metabolites
